One subsystem of Burkholderia.gladioli_9_model (LanCong07/maize), a genome-scale metabolic model of Burkholderia gladioli: 14 reactions.
The model file names no subsystems; reactions are grouped by the subsystem or pathway that their identifiers have in BiGG, VMH, KEGG or MetaCyc, so a group may be only a fragment of its pathway.

1. 4-amino-2-methyl-5-phosphomethylpyrimidine synthetase
   5-amino-1-(5-phospho-D-ribosyl)imidazole + H2O + NAD+ -> 4-Amino-2-methyl-5-phosphomethylpyrimidine + 2 Formate + 3 H+ + NADH  (cytosol)

2. Phosphomethylpyrimidine kinase, EC 2.7.4.7
   4-Amino-2-methyl-5-phosphomethylpyrimidine + ATP -> 2-Methyl-4-amino-5-hydroxymethylpyrimidine diphosphate + ADP  (cytosol)

3. Thiamine-phosphate diphosphorylase, EC 2.5.1.3
   2-Methyl-4-amino-5-hydroxymethylpyrimidine diphosphate + 4-Methyl-5-(2-phosphoethyl)-thiazole + H+ -> Diphosphate + Thiamin monophosphate  (cytosol)

4. Thiamine-phosphate kinase, EC 2.7.4.16
   ATP + Thiamin monophosphate -> ADP + Thiamine diphosphate  (cytosol)

5. 1-deoxy-D-xylulose 5-phosphate synthase, EC 2.2.1.7
   Glyceraldehyde 3-phosphate + H+ + Pyruvate -> CO2 + 1-deoxy-D-xylulose 5-phosphate  (cytosol)

6. Isopentenyl-diphosphate D-isomerase, EC 5.3.3.2
   Isopentenyl diphosphate <-> Dimethylallyl diphosphate  (cytosol)

7. Dimethylallyltranstransferase, EC 2.5.1.1
   Dimethylallyl diphosphate + Isopentenyl diphosphate -> Geranyl diphosphate + Diphosphate  (cytosol)

8. Geranyltranstransferase, EC 2.5.1.10
   Geranyl diphosphate + Isopentenyl diphosphate -> Farnesyl diphosphate + Diphosphate  (cytosol)

9. Octaprenyl pyrophosphate synthase, EC 2.5.1.90
   Farnesyl diphosphate + 5 Isopentenyl diphosphate -> All-trans-Octaprenyl diphosphate + 5 Diphosphate  (cytosol)

10. 1,4-dihydroxy-2-naphthoate octaprenyltransferase
   1,4-Dihydroxy-2-naphthoate + All-trans-Octaprenyl diphosphate -> 2-Demethylmenaquinone 8 + CO2 + H+ + Diphosphate  (cytosol)

11. Naphthoate synthase, EC 4.1.3.36
   O-Succinylbenzoyl-CoA -> CoA + 1,4-Dihydroxy-2-naphthoate  (cytosol)

12. Pyridoxal 5-phosphate synthase, EC 4.3.3.6
   Glyceraldehyde 3-phosphate + L-Glutamine + D-Ribulose 5-phosphate <-> L-Glutamate + 3 H2O + H+ + Phosphate + Pyridoxal 5'-phosphate  (cytosol)

13. Riboflavin kinase, EC 2.7.1.26
   ATP + Riboflavin C17H20N4O6 -> ADP + FMN C17H19N4O9P + H+  (cytosol)

14. FMN reductase, EC 1.5.1.-, 1.5.1.36, 1.5.1.39, 1.5.1.41, 1.5.1.42
   FMN C17H19N4O9P + H+ + NADH -> Reduced FMN + NAD+  (cytosol)

Subsystem: Cofactor and Prosthetic Group Biosynthesis